One subsystem of Path2Models BMID000000141813, a genome-scale metabolic model of Lysinibacillus sphaericus (strain C3-41): 101 reactions and 127 genes.
The model assigns no subsystems; reactions are grouped by the KEGG pathway of their KEGG reaction, so a group may be only a fragment of its pathway. Arrows are two-way because the pipeline did not curate directions.

reaction | equation | compartment | EC | gene rule | PMID
ATP:pyruvate 2-O-phosphotransferase | pyruvate + ATP ⇌ H(+) + ADP + phosphoenolpyruvate | intracellular | 2.7.1.40 | Bsph_4126 or Bsph_4127 or Bsph_1935 or MetaCyc_GJEL_4098_MONOMER or MetaCyc_GJEL_4099_MONOMER | -
GTP:pyruvate 2-O-phosphotransferase | H(+) + pyruvate + GTP ⇌ H(+) + GDP(2-) + phosphoenolpyruvate | intracellular | 2.7.1.40 | Bsph_4126 or Bsph_4127 or Bsph_1935 | -
2'-Deoxyguanosine 5'-diphosphate:oxidized-thioredoxin 2'-oxidoreductase | thioredoxin + GDP(2-) ⇌ thioredoxin disulfide + H2O + dGDP | intracellular | 1.17.4.1 | Bsph_1843 or Bsph_1844 or Bsph_3555 | -
ATP:dGMP phosphotransferase | dGDP + ADP ⇌ ATP + dGMP(2-) | intracellular | 2.7.4.12, 2.7.4.8 | Bsph_1484 | -
2'-Deoxyguanosine 5'-monophosphate phosphohydrolase | H2O + dGMP(2-) ⇌ 2'-deoxyguanosine + phosphate | intracellular | 3.1.3.2, 3.1.3.31, 3.1.3.5, 3.1.3.6, 3.6.1.11 | Bsph_1990 or Bsph_0031 | -
Deoxyguanosine:orthophosphate ribosyltransferase | guanine + 2-deoxy-alpha-D-ribose 1-phosphate(2-) ⇌ 2'-deoxyguanosine + phosphate | intracellular | 2.4.2.1, 2.4.2.4 | Bsph_2736 or Bsph_2737 | -
ATP:deoxyguanosine 5'-phosphotransferase | H(+) + dGMP(2-) + ADP ⇌ ATP + 2'-deoxyguanosine | intracellular | 2.7.1.113, 2.7.1.74 | Bsph_0030 or Bsph_0031 or Bsph_1990 | -
2'-Deoxyguanosine 5'-triphosphate diphosphohydrolase | H2O + dGTP(3-) ⇌ H(+) + diphosphate(3-) + dGMP(2-) | intracellular | 3.5.4.25, 3.6.1.-, 3.6.1.19, 3.6.1.23, 3.6.1.55, 3.6.1.56 | Bsph_4046 | -
5-phosphoribosylamine:diphosphate phospho-alpha-D-ribosyltransferase (glutamate-amidating) | H2O + L-glutamine zwitterion + 5-phosphoribosyl diphosphate ⇌ diphosphate(3-) + 5-phosphonato-D-ribosylaminium(1-) + L-glutamate | intracellular | 2.4.2.14 | Bsph_0215 or MetaCyc_GJEL_229_MONOMER | -
Xanthosine-5'-phosphate:L-glutamine amido-ligase (AMP-forming) | H2O + 5'-xanthylate(2-) + ATP + L-glutamine zwitterion ⇌ 2 H(+) + diphosphate(3-) + GMP(3-) + AMP + L-glutamate | intracellular | 6.3.4.1, 6.3.5.2 | Bsph_0198 or MetaCyc_GJEL_28_MONOMER or MetaCyc_GJEL_212_MONOMER | -
5'-Phosphoribosylformylglycinamide:L-glutamine amido-ligase (ADP-forming) | H2O + ATP + L-glutamine zwitterion + N(2)-formyl-N(1)-(5-phospho-D-ribosyl)glycinamide(2-) ⇌ H(+) + 2-(Formamido)-N1-(5-prime-phosphoribosyl)acetamidine + ADP + L-glutamate + phosphate | intracellular | 6.3.5.3 | Bsph_0212 or Bsph_0213 or Bsph_0214 or MetaCyc_GJEL_226_MONOMER or MetaCyc_GJEL_227_MONOMER or MetaCyc_GJEL_228_MONOMER | -
2-(Formamido)-N1-(5-phosphoribosyl)acetamidine cyclo-ligase (ADP-forming) | H(+) + ATP + 2-(Formamido)-N1-(5-prime-phosphoribosyl)acetamidine ⇌ H(+) + 5-amino-1-(5-phosphonato-D-ribosyl)imidazol-3-ium + ADP + phosphate | intracellular | 6.3.3.1 | Bsph_0216 or MetaCyc_GJEL_230_MONOMER | -
5-amino-1-(5-phospho-D-ribosyl)imidazole:carbon-dioxide ligase (ADP-forming) | 2 H(+) + 5-carboxylatoamino-1-(5-O-phosphonato-D-ribosyl)imidazole(3-) + ADP + phosphate ⇌ ATP + 5-amino-1-(5-phosphonato-D-ribosyl)imidazol-3-ium + bicarbonate | intracellular | 6.3.4.18 | Bsph_0209 or MetaCyc_GJEL_223_MONOMER | -
1-(5-phospho-D-ribosyl)-5-amino-4-imidazolecarboxylate carboxy-lyase | 2 H(+) + 5-amino-1-(5-phosphonato-D-ribosyl)imidazole-4-carboxylate ⇌ CO(2) + 5-amino-1-(5-phosphonato-D-ribosyl)imidazol-3-ium | intracellular | 4.1.1.21 | MetaCyc_GJEL_222_MONOMER or MetaCyc_GJEL_223_MONOMER | -
allantoate amidinohydrolase (decarboxylating) | 2 H(+) + H2O + allantoate ⇌ CO(2) + NH4(+) + (S)-2-ureidoglycine | intracellular | 3.5.3.9 | Bsph_2898 or MetaCyc_GJEL_2903_MONOMER | -
Ureidoglycine aminohydrolase | H2O + (S)-2-ureidoglycine ⇌ NH4(+) + (-)-ureidoglycolate | intracellular | 3.5.3.-, 3.5.3.9 | Bsph_2899 or MetaCyc_GJEL_2904_MONOMER | -
Adenine aminohydrolase | H(+) + adenine + H2O ⇌ NH4(+) + hypoxanthine | intracellular | 3.5.4.2 | Bsph_0221 or Bsph_3357 or MetaCyc_GJEL_235_MONOMER or MetaCyc_GJEL_3343_MONOMER | -
Deoxyinosine:orthophosphate ribosyltransferase | hypoxanthine + 2-deoxy-alpha-D-ribose 1-phosphate(2-) ⇌ phosphate + 2'-deoxyinosine | intracellular | 2.4.2.1, 2.4.2.4 | Bsph_2736 or Bsph_2737 | -
Deoxyadenosine aminohydrolase | H(+) + H2O + 2'-deoxyadenosine ⇌ NH4(+) + 2'-deoxyinosine | intracellular | 3.5.4.17, 3.5.4.4 | - | -
inosine-5'-phosphate:NADP+ oxidoreductase (aminating) | 2 H(+) + GMP(3-) + NADPH ⇌ IMP(2-) + NH4(+) + NADP(+) | intracellular | 1.6.6.8, 1.7.1.7 | Bsph_4694 or MetaCyc_GJEL_4693_MONOMER | -
IMP:L-aspartate ligase (GDP-forming) | H(+) + IMP(2-) + L-aspartate(1-) + GTP ⇌ 2 H(+) + GDP(2-) + N(6)-(1,2-dicarboxylatoethyl)-AMP(4-) + phosphate | intracellular | 6.3.4.4 | Bsph_4762 or MetaCyc_GJEL_4761_MONOMER | -
N6-(1,2-dicarboxyethyl)AMP AMP-lyase (fumarate-forming) | AMP + fumarate(2-) ⇌ N(6)-(1,2-dicarboxylatoethyl)-AMP(4-) | intracellular | 4.3.2.2 | Bsph_0210 or MetaCyc_GJEL_224_MONOMER | -
ATP:GMP phosphotransferase | H(+) + GMP(3-) + ATP ⇌ GDP(2-) + ADP | intracellular | 2.7.4.8 | Bsph_1484 or MetaCyc_GJEL_1527_MONOMER | -
polyribonucleotide:phosphate guanylyltransferase | A 3'-phosphopolynucleotide + phosphate ⇌ GDP(2-) + A 3'-phosphopolynucleotide | intracellular | 2.7.7.8 | Bsph_1606 | -
polyribonucleotide:phosphate adenylyltransferase | A 3'-phosphopolynucleotide + phosphate ⇌ A 3'-phosphopolynucleotide + ADP | intracellular | 2.7.7.8 | Bsph_1606 | -
ATP:polynucleotide adenylyltransferase | ATP + A 3'-phosphopolynucleotide ⇌ diphosphate(3-) + A 3'-phosphopolynucleotide | intracellular | 2.7.7.19, 2.7.7.48, 2.7.7.6 | Bsph_0978 or Bsph_1485 or Bsph_4589 or Bsph_4629 or Bsph_4630 | -
GTP:RNA guanylyltransferase (DNA-directed) | A 3'-phosphopolynucleotide + GTP ⇌ diphosphate(3-) + A 3'-phosphopolynucleotide | intracellular | 2.7.7.48, 2.7.7.6 | Bsph_0978 or Bsph_1485 or Bsph_4589 or Bsph_4629 or Bsph_4630 | -
Deoxyadenosine 5'-triphosphate:DNA deoxynucleotidyltransferase (DNA-directed) | diphosphate(3-) + DNA ⇌ dATP + DNA | intracellular | 2.7.7.7 | Bsph_0005 or Bsph_0038 or Bsph_0051 or Bsph_1593 or Bsph_3840 or Bsph_4111 or Bsph_4134 or Bsph_p018 or Bsph_p037 or Bsph_p044 or Bsph_p045 | -
ATP:dADP phosphotransferase | ATP + dADP ⇌ dATP + ADP | intracellular | 2.7.4.6 | Bsph_1935 or Bsph_4126 or Bsph_4127 or MetaCyc_GJEL_1989_MONOMER or MetaCyc_GJEL_1971_MONOMER | -
dATP:pyruvate 2-O-phosphotransferase | pyruvate + dATP ⇌ H(+) + dADP + phosphoenolpyruvate | intracellular | 2.7.1.40 | Bsph_4126 or Bsph_4127 or Bsph_1935 | -
2'-Deoxyadenosine 5'-diphosphate:oxidized-thioredoxin 2'-oxidoreductase | thioredoxin + ADP ⇌ thioredoxin disulfide + H2O + dADP | intracellular | 1.17.4.1 | Bsph_1843 or Bsph_1844 or Bsph_3555 or MetaCyc_GJEL_1882_MONOMER or MetaCyc_GJEL_1883_MONOMER or MetaCyc_GJEL_3538_MONOMER | -
ATP:dAMP phosphotransferase | dADP + ADP ⇌ ATP + dAMP | intracellular | 2.7.4.11, 2.7.4.3 | Bsph_4593 | -
2'-Deoxyadenosine 5'-monophosphate phosphohydrolase | H2O + dAMP ⇌ 2'-deoxyadenosine + phosphate | intracellular | 3.1.3.5 | Bsph_1990 or Bsph_0031 | -
ATP:deoxyadenosine 5'-phosphotransferase | H(+) + dAMP + ADP ⇌ ATP + 2'-deoxyadenosine | intracellular | 2.7.1.74, 2.7.1.76 | Bsph_0031 or Bsph_1990 | -
Deoxyadenosine:orthophosphate ribosyltransferase | adenine + 2-deoxy-alpha-D-ribose 1-phosphate(2-) ⇌ 2'-deoxyadenosine + phosphate | intracellular | 2.4.2.1, 2.4.2.4 | Bsph_2736 or Bsph_2737 | -
dGTP:pyruvate 2-O-phosphotransferase | pyruvate + dGTP(3-) ⇌ H(+) + dGDP + phosphoenolpyruvate | intracellular | 2.7.1.40 | Bsph_4126 or Bsph_4127 or Bsph_1935 | -
ATP:dGDP phosphotransferase | H(+) + ATP + dGDP ⇌ dGTP(3-) + ADP | intracellular | 2.7.4.6 | Bsph_1935 or Bsph_4126 or Bsph_4127 or MetaCyc_GJEL_1989_MONOMER or MetaCyc_GJEL_1971_MONOMER | -
Deoxyguanosine 5'-triphosphate:DNA deoxynucleotidyltransferase (DNA-directed) | diphosphate(3-) + DNA ⇌ dGTP(3-) + DNA | intracellular | 2.7.7.7 | Bsph_0005 or Bsph_0038 or Bsph_0051 or Bsph_1593 or Bsph_3840 or Bsph_4111 or Bsph_4134 or Bsph_p018 or Bsph_p037 or Bsph_p044 or Bsph_p045 | -
AMP:diphosphate phospho-D-ribosyltransferase | adenine + 5-phosphoribosyl diphosphate ⇌ diphosphate(3-) + AMP | intracellular | 2.4.2.7, 2.4.2.8 | Bsph_3913 or MetaCyc_GJEL_3888_MONOMER | -
Xanthosine-5'-phosphate:ammonia ligase (AMP-forming) | 2 H(+) + diphosphate(3-) + GMP(3-) + AMP ⇌ NH4(+) + 5'-xanthylate(2-) + ATP | intracellular | 6.3.4.1, 6.3.5.2 | Bsph_0198 or MetaCyc_GJEL_212_MONOMER | -
Guanine aminohydrolase | H(+) + H2O + guanine ⇌ NH4(+) + 9H-xanthine | intracellular | 3.5.4.3 | Bsph_1757 or MetaCyc_GJEL_1796_MONOMER | -
Urea amidohydrolase | 2 H(+) + urea + H2O ⇌ CO(2) + 2 NH4(+) | intracellular | 3.5.1.5 | Bsph_2699 or Bsph_2700 or Bsph_2701 or MetaCyc_GJEL_2709_MONOMER or MetaCyc_GJEL_2710_MONOMER or MetaCyc_GJEL_2711_MONOMER | -
ATP:carbamate phosphotransferase | 2 H(+) + carbamoyl phosphate(2-) + ADP ⇌ CO(2) + NH4(+) + ATP | intracellular | 2.7.2.2 | Bsph_2904 or MetaCyc_GJEL_2909_MONOMER | -
R04732 | H(+) + CO(2) + 4-aminoimidazole ⇌ H(+) + 5-Amino-4-imidazole carboxylate | intracellular | 4.1.1.- | - | -
R04857 | H(+) + H(+) + H2O + 4-ureido-5-imidazole carboxylate ⇌ CO(2) + NH4(+) + 5-Amino-4-imidazole carboxylate | intracellular | 3.5.3.- | - | -
Adenosine aminohydrolase | H(+) + H2O + adenosine ⇌ NH4(+) + inosine | intracellular | 3.5.4.4 | - | -
Inosine 5'-monophosphate phosphohydrolase | inosine + phosphate ⇌ IMP(2-) + H2O | intracellular | 3.1.3.1, 3.1.3.31, 3.1.3.5 | Bsph_1990 | -
IMP:NAD+ oxidoreductase | H(+) + NADH(2-) + 5'-xanthylate(2-) ⇌ IMP(2-) + H2O + NAD(+) | intracellular | 1.1.1.205 | Bsph_0017 or MetaCyc_GJEL_23_MONOMER | -
IMP:diphosphate phospho-D-ribosyltransferase | hypoxanthine + 5-phosphoribosyl diphosphate ⇌ diphosphate(3-) + IMP(2-) | intracellular | 2.4.2.8 | Bsph_0087 or MetaCyc_GJEL_790_MONOMER or MetaCyc_GJEL_98_MONOMER | -
Inosine 5'-triphosphate pyrophosphohydrolase | H2O + ITP(3-) ⇌ H(+) + diphosphate(3-) + IMP(2-) | intracellular | 3.6.1.-, 3.6.1.19, 3.6.1.8 | Bsph_4046 | -
IMP 1,2-hydrolase (decyclizing) | IMP(2-) + H2O ⇌ 5-formamido-1-(5-phospho-D-ribosyl)imidazole-4-carboxamide(2-) | intracellular | 2.1.2.3, 3.5.4.10 | Bsph_0218 or MetaCyc_GJEL_232_MONOMER | -
10-Formyltetrahydrofolate:5'-phosphoribosyl-5-amino-4-imidazolecarboxamide formyltransferase | 10-formyltetrahydrofolate(2-) + 5-amino-1-(5-phospho-D-ribosyl)imidazole-4-carboxamide(2-) ⇌ 5-formamido-1-(5-phospho-D-ribosyl)imidazole-4-carboxamide(2-) + (6S)-5,6,7,8-tetrahydrofolate | intracellular | 2.1.2.3 | Bsph_0218 or Bsph_0217 or Bsph_2203 or MetaCyc_GJEL_232_MONOMER | -
5-formaminoimidazole-4-carboxamide-1-beta-D-ribofuranosyl 5'-monophosphate synthetase | ATP + 5-amino-1-(5-phospho-D-ribosyl)imidazole-4-carboxamide(2-) + formate ⇌ 5-formamido-1-(5-phospho-D-ribosyl)imidazole-4-carboxamide(2-) + ADP + phosphate | intracellular | 6.3.4.- | Bsph_0218 | -
10-Formyltetrahydrofolate:5'-phosphoribosylglycinamide formyltransferase | H(+) + N(2)-formyl-N(1)-(5-phospho-D-ribosyl)glycinamide(2-) + (6S)-5,6,7,8-tetrahydrofolate ⇌ 10-formyltetrahydrofolate(2-) + N(1)-(5-phospho-D-ribosyl)glycinamide(1-) | intracellular | 2.1.2.2 | Bsph_0217 or Bsph_0218 or Bsph_2203 or MetaCyc_GJEL_231_MONOMER | -
5-Phospho-D-ribosylamine:glycine ligase (ADP-forming) | H(+) + N(1)-(5-phospho-D-ribosyl)glycinamide(1-) + ADP + phosphate ⇌ glycine + ATP + 5-phosphonato-D-ribosylaminium(1-) | intracellular | 6.3.4.13 | Bsph_0219 or MetaCyc_GJEL_233_MONOMER | -
5-Formiminotetrahydrofolate:glycine N-formiminotransferase | glycine + 5-formimidoyltetrahydrofolate(2-) ⇌ N-formimidoylglycine zwitterion + (6S)-5,6,7,8-tetrahydrofolate | intracellular | 2.1.2.4 | - | -
5'-Inosinate phosphoribohydrolase | hypoxanthine + D-ribose 5-phosphate ⇌ IMP(2-) + H2O | intracellular | 3.2.2.12 | Bsph_0087 | -
XMP:pyrophosphate phosphoribosyltransferase | 9H-xanthine + 5-phosphoribosyl diphosphate ⇌ diphosphate(3-) + 5'-xanthylate(2-) | intracellular | 2.4.2.22, 2.4.2.8 | Bsph_0087 or Bsph_0743 or MetaCyc_GJEL_790_MONOMER | -
GMP:diphosphate 5-phospho-alpha-D-ribosyltransferase | guanine + 5-phosphoribosyl diphosphate ⇌ diphosphate(3-) + GMP(3-) | intracellular | 2.4.2.22, 2.4.2.7, 2.4.2.8 | Bsph_0087 or Bsph_0743 or Bsph_3913 or MetaCyc_GJEL_790_MONOMER or MetaCyc_GJEL_98_MONOMER | -
Guanosine 5'-monophosphate phosphohydrolase | guanosine + phosphate ⇌ GMP(3-) + H2O | intracellular | 3.1.3.1, 3.1.3.2, 3.1.3.25, 3.1.3.31, 3.1.3.5, 3.1.3.6, 3.6.1.11 | Bsph_1990 | -
GTP diphosphohydrolase (diphosphate-forming) | H2O + GTP ⇌ H(+) + diphosphate(3-) + GMP(3-) | intracellular | 3.5.4.25, 3.6.1.19, 3.6.1.55, 3.6.1.8, 3.6.1.9 | Bsph_4046 | -
ATP:sulfate adenylyltransferase | H(+) + ATP + sulfate ⇌ diphosphate(3-) + adenosine 5'-phosphosulfate | intracellular | 2.7.7.4 | Bsph_0600 or MetaCyc_GJEL_629_MONOMER | -
ATP:adenylylsulfate 3'-phosphotransferase | H(+) + 3'-phosphoadenosine-5'-phosphosulfate + ADP ⇌ adenosine 5'-phosphosulfate + ATP | intracellular | 2.7.1.25 | Bsph_0601 or MetaCyc_GJEL_630_MONOMER | -
XTP pyrophosphohydrolase | H(+) + diphosphate(3-) + 5'-xanthylate(2-) ⇌ XTP(3-) + H2O | intracellular | 3.6.1.-, 3.6.1.19 | Bsph_4046 | -
2'-Deoxyinosine-5'-triphosphate pyrophosphohydrolase | dITP + H2O ⇌ H(+) + diphosphate(3-) + dIMP | intracellular | 3.6.1.-, 3.6.1.19 | Bsph_4046 | -
1-(5'-Phosphoribosyl)-5-amino-4-imidazolecarboxamide:pyrophosphate phosphoribosyltransferase | 5-phosphoribosyl diphosphate + 5-amino-4-imidazolecarboxyamide ⇌ diphosphate(3-) + 5-amino-1-(5-phospho-D-ribosyl)imidazole-4-carboxamide(2-) | intracellular | 2.4.2.7 | Bsph_3913 | -
1-(5'-Phosphoribosyl)-5-amino-4-(N-succinocarboxamide)-imidazole AMP-lyase | (2S)-2-[5-amino-1-(5-O-phosphonato-beta-D-ribosyl)imidazole-4-carboxamido]succinate ⇌ 5-amino-1-(5-phospho-D-ribosyl)imidazole-4-carboxamide(2-) + fumarate(2-) | intracellular | 4.3.2.2 | Bsph_0210 or MetaCyc_GJEL_224_MONOMER | -
guanosine-3',5'-bis(diphosphate) 3'-diphosphohydrolase | H(+) + guanosine 3',5'-bis(diphosphate) + H2O ⇌ diphosphate(3-) + GDP(2-) | intracellular | 3.1.7.2 | MetaCyc_GJEL_3883_MONOMER | -
ATP:GDP phosphotransferase | H(+) + GTP + ADP ⇌ ATP + GDP(2-) | intracellular | 2.7.4.6, 2.7.4.8 | Bsph_1935 or Bsph_4126 or Bsph_4127 or MetaCyc_GJEL_1989_MONOMER or MetaCyc_GJEL_1971_MONOMER | -
GTP phosphohydrolase | H(+) + H2O + GTP ⇌ H(+) + GDP(2-) + phosphate | intracellular | 3.6.1.15, 3.6.1.3, 3.6.1.5, 3.6.5.-, 3.6.5.1, 3.6.5.2, 3.6.5.3, 3.6.5.4, 3.6.5.5, 3.6.5.6, 3.6.5.n1 | MetaCyc_GJEL_1537_MONOMER or MetaCyc_GJEL_4224_MONOMER or MetaCyc_GJEL_4426_MONOMER | -
Xanthosine 5'-phosphate phosphohydrolase | H2O + 5'-xanthylate(2-) ⇌ xanthosine + phosphate | intracellular | 3.1.3.5 | Bsph_1990 | -
Xanthosine:orthophosphate ribosyltransferase | 9H-xanthine + alpha-D-ribose 1-phosphate(2-) ⇌ xanthosine + phosphate | intracellular | 2.4.2.-, 2.4.2.1 | Bsph_2736 or Bsph_2737 or MetaCyc_GJEL_2745_MONOMER or MetaCyc_GJEL_2746_MONOMER | -
Xanthosine ribohydrolase | H2O + xanthosine ⇌ 9H-xanthine + beta-D-ribose | intracellular | 3.2.2.1 | Bsph_2870 | -
Adenosine ribohydrolase | H2O + adenosine ⇌ adenine + beta-D-ribose | intracellular | 3.2.2.1, 3.2.2.7, 3.2.2.8 | Bsph_2870 or Bsph_2736 or Bsph_2737 | -
Inosine ribohydrolase | H2O + inosine ⇌ hypoxanthine + beta-D-ribose | intracellular | 3.2.2.1, 3.2.2.2, 3.2.2.8 | Bsph_2870 | -
Guanosine ribohydrolase | H2O + guanosine ⇌ guanine + beta-D-ribose | intracellular | 3.2.2.1, 3.2.2.2, 3.2.2.8 | Bsph_2870 | -
guanosine:phosphate alpha-D-ribosyltransferase | guanine + alpha-D-ribose 1-phosphate(2-) ⇌ guanosine + phosphate | intracellular | 2.4.2.1, 2.4.2.15 | Bsph_2736 or Bsph_2737 or MetaCyc_GJEL_2745_MONOMER or MetaCyc_GJEL_2746_MONOMER | -
inosine:phosphate alpha-D-ribosyltransferase | hypoxanthine + alpha-D-ribose 1-phosphate(2-) ⇌ inosine + phosphate | intracellular | 2.4.2.1, 2.4.2.15, 2.4.2.44 | Bsph_2736 or Bsph_2737 | -
hypoxanthine:NAD+ oxidoreductase | H2O + hypoxanthine + NAD(+) ⇌ H(+) + NADH(2-) + 9H-xanthine | intracellular | 1.1.1.204, 1.17.1.4 | - | -
(S)-Ureidoglycolate:NAD+ oxidoreductase | H(+) + NADH(2-) + oxalurate ⇌ (-)-ureidoglycolate + NAD(+) | intracellular | 1.1.1.154 | Bsph_2900 | -
(S)-Ureidoglycolate:NADP+ oxidoreductase | H(+) + oxalurate + NADPH ⇌ (-)-ureidoglycolate + NADP(+) | intracellular | 1.1.1.154 | Bsph_2900 or MetaCyc_GJEL_2905_MONOMER | -
R02141 | H(+) + 4-ureido-5-imidazole carboxylate ⇌ 9H-xanthine + H2O | intracellular | 3.5.2.- | - | -
Adenosine:phosphate alpha-D-ribosyltransferase | adenosine + phosphate ⇌ adenine + alpha-D-ribose 1-phosphate(2-) | intracellular | 2.4.2.1, 2.4.2.28 | Bsph_2736 or Bsph_2737 or Bsph_2870 | -
D-Ribose 1,5-phosphomutase | alpha-D-ribose 1-phosphate(2-) ⇌ D-ribose 5-phosphate | intracellular | 5.4.2.2, 5.4.2.7 | Bsph_1710 or MetaCyc_GJEL_1750_MONOMER | -
ATP:D-ribose-5-phosphate diphosphotransferase | H(+) + AMP + 5-phosphoribosyl diphosphate ⇌ ATP + D-ribose 5-phosphate | intracellular | 2.7.6.1 | Bsph_0071 or MetaCyc_GJEL_79_MONOMER | -
ADP-ribose ribophosphohydrolase | H2O + ADP-D-ribose ⇌ 2 H(+) + AMP + D-ribose 5-phosphate | intracellular | 3.6.1.-, 3.6.1.13, 3.6.1.21, 3.6.1.53 | Bsph_1706 or MetaCyc_GJEL_1746_MONOMER | -
1-(5-Phosphoribosyl)-5-amino-4-carboxyimidazole:L-aspartate ligase (ADP-forming) | H(+) + (2S)-2-[5-amino-1-(5-O-phosphonato-beta-D-ribosyl)imidazole-4-carboxamido]succinate + ADP + phosphate ⇌ ATP + L-aspartate(1-) + 5-amino-1-(5-phosphonato-D-ribosyl)imidazole-4-carboxylate | intracellular | 6.3.2.6 | Bsph_0211 or Bsph_2151 or MetaCyc_GJEL_225_MONOMER or MetaCyc_GJEL_2178_MONOMER | -
5-carboxyamino-1-(5-phospho-D-ribosyl)imidazole carboxymutase | 5-amino-1-(5-phosphonato-D-ribosyl)imidazole-4-carboxylate ⇌ 5-carboxylatoamino-1-(5-O-phosphonato-D-ribosyl)imidazole(3-) | intracellular | 5.4.99.18 | Bsph_0208 or MetaCyc_GJEL_222_MONOMER | -
ATP:ADP phosphatransferase | ATP + ADP ⇌ ATP + ADP | intracellular | 2.4.2.12, 2.7.4.6, 3.6.4.10 | Bsph_1935 or Bsph_4126 or Bsph_4127 | -
ATP:AMP phosphotransferase | AMP + ATP ⇌ 2 ADP | intracellular | 2.7.4.3 | Bsph_4593 or MetaCyc_GJEL_4592_MONOMER | -
ATP:IDP phosphotransferase | H(+) + ATP + IDP ⇌ ITP(3-) + ADP | intracellular | 2.7.4.6 | Bsph_1935 | -
guanosine 3'-diphosphate 5'-triphosphate 5'-phosphohydrolase | 2 H(+) + guanosine 3',5'-bis(diphosphate) + phosphate ⇌ H(+) + guanosine 3'-diphosphate 5'-triphosphate + H2O | intracellular | 3.6.1.11, 3.6.1.40 | Bsph_1303 | -
ATP:GTP 3'-diphosphotransferase | H(+) + AMP + guanosine 3'-diphosphate 5'-triphosphate ⇌ ATP + GTP | intracellular | 2.7.6.5 | Bsph_1226 or Bsph_3908 or MetaCyc_GJEL_3883_MONOMER | -
2',3'-Cyclic GMP 3'-nucleotidohydrolase | H2O + 2',3'-cyclic GMP ⇌ H(+) + 3'-GMP | intracellular | 3.1.4.16 | Bsph_4341 | -
2',3'-Cyclic AMP 3'-nucleotidohydrolase | H2O + 2',3'-cyclic AMP ⇌ H(+) + 3'-AMP | intracellular | 3.1.4.16 | Bsph_4341 | -
ATP:dIDP phosphotransferase | dIDP + ATP ⇌ dITP + ADP | intracellular | 2.7.4.6 | Bsph_1935 | -
ATP:adenosine 5'-phosphotransferase | H(+) + AMP + ADP ⇌ adenosine + ATP | intracellular | 2.7.1.20, 2.7.1.74 | Bsph_0031 or Bsph_1990 | -
Adenosine 5'-monophosphate phosphohydrolase | adenosine + phosphate ⇌ AMP + H2O | intracellular | 3.1.3.1, 3.1.3.2, 3.1.3.31, 3.1.3.5, 3.1.3.6, 3.6.1.11, 3.6.1.5, 3.6.1.9 | Bsph_1990 or Bsph_0031 | -
Carbamoyl-phosphate:oxamate carbamoyltransferase | oxalurate + phosphate ⇌ carbamoyl phosphate(2-) + oxamate | intracellular | 2.1.3.5 | - | -
Allantoin amidohydrolase | H2O + Allantoin ⇌ H(+) + allantoate | intracellular | 3.5.2.5 | MetaCyc_GJEL_2041_MONOMER | -
ATP phosphohydrolase | H2O + ATP ⇌ H(+) + ADP + phosphate | intracellular | 3.6.3.6 | MetaCyc_GJEL_4964_MONOMER or MetaCyc_GJEL_4224_MONOMER or MetaCyc_GJEL_102_MONOMER or MetaCyc_GJEL_2953_MONOMER | -

Genes: Bsph_4126, Bsph_4127, Bsph_1935, MetaCyc_GJEL_4098_MONOMER, MetaCyc_GJEL_4099_MONOMER, Bsph_0071, MetaCyc_GJEL_79_MONOMER, Bsph_1710, MetaCyc_GJEL_1750_MONOMER, Bsph_1843, Bsph_1844, Bsph_3555, Bsph_2899, MetaCyc_GJEL_2904_MONOMER, Bsph_2898, MetaCyc_GJEL_2903_MONOMER, Bsph_2900, MetaCyc_GJEL_2905_MONOMER, Bsph_0215, MetaCyc_GJEL_229_MONOMER, Bsph_0219, MetaCyc_GJEL_233_MONOMER, Bsph_0217, Bsph_0218, Bsph_2203, MetaCyc_GJEL_231_MONOMER, Bsph_0216, MetaCyc_GJEL_230_MONOMER, MetaCyc_GJEL_232_MONOMER, Bsph_0210, MetaCyc_GJEL_224_MONOMER, Bsph_0211, Bsph_2151, MetaCyc_GJEL_225_MONOMER, MetaCyc_GJEL_2178_MONOMER, Bsph_1606, Bsph_0978, Bsph_1485, Bsph_4589, Bsph_4629, Bsph_4630, Bsph_0005, Bsph_0038, Bsph_0051, Bsph_1593, Bsph_3840, Bsph_4111, Bsph_4134, Bsph_p018, Bsph_p037, Bsph_p044, Bsph_p045, MetaCyc_GJEL_1989_MONOMER, MetaCyc_GJEL_1971_MONOMER, MetaCyc_GJEL_1882_MONOMER, MetaCyc_GJEL_1883_MONOMER, MetaCyc_GJEL_3538_MONOMER, Bsph_4593, MetaCyc_GJEL_4592_MONOMER, Bsph_4762, MetaCyc_GJEL_4761_MONOMER, Bsph_1990, Bsph_0031, Bsph_3913, MetaCyc_GJEL_3888_MONOMER, Bsph_2736, Bsph_2737, MetaCyc_GJEL_2745_MONOMER, MetaCyc_GJEL_2746_MONOMER, Bsph_2870, Bsph_0221, Bsph_3357, MetaCyc_GJEL_235_MONOMER, MetaCyc_GJEL_3343_MONOMER, Bsph_4694, MetaCyc_GJEL_4693_MONOMER, Bsph_0017, MetaCyc_GJEL_23_MONOMER, Bsph_0198, MetaCyc_GJEL_212_MONOMER, MetaCyc_GJEL_28_MONOMER, Bsph_0087, MetaCyc_GJEL_790_MONOMER, MetaCyc_GJEL_98_MONOMER, Bsph_0743, Bsph_1484, MetaCyc_GJEL_1527_MONOMER, Bsph_1757, MetaCyc_GJEL_1796_MONOMER, Bsph_2699, Bsph_2700, Bsph_2701, MetaCyc_GJEL_2709_MONOMER, MetaCyc_GJEL_2710_MONOMER, MetaCyc_GJEL_2711_MONOMER, Bsph_1303, Bsph_1226, Bsph_3908, MetaCyc_GJEL_3883_MONOMER, Bsph_0600, MetaCyc_GJEL_629_MONOMER, Bsph_0601, MetaCyc_GJEL_630_MONOMER, Bsph_0212, Bsph_0213, Bsph_0214, MetaCyc_GJEL_226_MONOMER, MetaCyc_GJEL_227_MONOMER, MetaCyc_GJEL_228_MONOMER, Bsph_4046, Bsph_4341, Bsph_0030, Bsph_1706, MetaCyc_GJEL_1746_MONOMER, Bsph_2904, MetaCyc_GJEL_2909_MONOMER, Bsph_0209, MetaCyc_GJEL_223_MONOMER, Bsph_0208, MetaCyc_GJEL_222_MONOMER, MetaCyc_GJEL_2041_MONOMER, MetaCyc_GJEL_1537_MONOMER, MetaCyc_GJEL_4224_MONOMER, MetaCyc_GJEL_4426_MONOMER, MetaCyc_GJEL_4964_MONOMER, MetaCyc_GJEL_102_MONOMER, MetaCyc_GJEL_2953_MONOMER

Subsystem: Purine metabolism